NAD Metabolism in Homo sapiens
Subsystem of Homo sapiens (SystemsBioinformatics/ecmtool), a genome-scale metabolic model of Homo sapiens. It holds 11 reactions and 7 genes.

reaction | equation | compartment | EC | gene rule | PMID
NAD kinase | ATP C10H12N5O13P3 + NAD+ → ADP C10H12N5O10P2 + H+ + NADP+ | cytosol | 2.7.1.23 | NADK | -
NADP nucleosidase | H2O + NADP+ → ADPribose 2'-phosphate + H+ + Nicotinamide | cytosol | 3.2.2.6 | - | -
Purine nucleoside phosphorylase | Phosphate + N Ribosylnicotinamide C11H15N2O5 ⇌ H+ + Nicotinamide + Alpha-D-Ribose 1-phosphate | cytosol | 2.4.2.-, 2.4.2.1 | ZNF384 | -
Nucleotide phosphatase | H+ + Nicotinate + Alpha-D-Ribose 1-phosphate → Nicotinate D-ribonucleoside + Phosphate | cytosol | 2.4.2.1 | ZNF384 | -
Nicotinate D-ribonucleotide synthase (ATP) | ATP C10H12N5O13P3 + Nicotinate D-ribonucleoside → ADP C10H12N5O10P2 + H+ + Nicotinate D-ribonucleotide | cytosol | 2.7.1.173 | - | -
Nicotinate-nucleotide adenylyltransferase | ATP C10H12N5O13P3 + H+ + Nicotinate D-ribonucleotide ⇌ Deamino-NAD+ + Diphosphate | cytosol | 2.7.7.1, 2.7.7.18 | NMNAT3 | -
Nicotinate-mononucleotide adenylyltransferase | ATP C10H12N5O13P3 + Deamino-NAD+ + L-Glutamine + H2O → AMP C10H12N5O7P + L-Glutamate + H+ + NAD+ + Diphosphate | cytosol | 6.3.5.1 | NADSYN1 | -
5'-nucleotidase | H2O + Nicotinate D-ribonucleotide → Nicotinate D-ribonucleoside + Phosphate | cytosol | 3.1.3.-, 3.1.3.5 | NT5C2 | -
Nicotinamide-nucleotide adenylyltransferase | ATP C10H12N5O13P3 + H+ + NMN C11H14N2O8P ⇌ NAD+ + Diphosphate | cytosol | 2.7.7.1, 2.7.7.18 | NMNAT3 | -
Nicotinamide ribonucleotide phosphohydrolase | H2O + NMN C11H14N2O8P → Phosphate + N Ribosylnicotinamide C11H15N2O5 | cytosol | 3.1.3.-, 3.1.3.5 | NT5C | -
Ribosylnicotinamide kinase | ATP C10H12N5O13P3 + N Ribosylnicotinamide C11H15N2O5 → ADP C10H12N5O10P2 + H+ + NMN C11H14N2O8P | cytosol | 2.7.1.22 | NMRK1 | -